Geraniol degradation in Limosilactobacillus reuteri
Subsystem of Lactobacillus reuteri strain 482_46 (Tjmoutinho/Lactobacillus), a genome-scale metabolic model of Limosilactobacillus reuteri. It holds 4 reactions and 2 genes.
The model file names no subsystems; reactions are grouped by the subsystem or pathway that their identifiers have in BiGG, VMH, KEGG or MetaCyc, so a group may be only a fragment of its pathway.

1. rxn07875 (rxn07875_c), EC 1.2.1.-, 1.2.1.86
   H2O + NAD + Geranial ⇌ NADH + 2 H+ + Geranic acid  (cytosol)
   Genes: 1598_._175_._peg_._1180

2. rxn07876 (rxn07876_c), EC 1.2.1.-
   H2O + NAD + (R)-(+)-Citronellal ⇌ NADH + 2 H+ + Citronellate  (cytosol)
   Genes: 1598_._175_._peg_._1180

3. rxn07885 (rxn07885_c), EC 1.2.1.-
   H2O + NAD + (S)-(-)-Citronellal ⇌ NADH + 2 H+ + Citronellate  (cytosol)
   Genes: 1598_._175_._peg_._1180

4. 3-hydroxy-5-methylhex-4-enoyl-CoA:NAD+ oxidoreductase (rxn07883_c), EC 1.1.1.35
   NAD + 3-Hydroxy-5-methylhex-4-enoyl-CoA ⇌ NADH + H+ + 5-Methyl-3-oxo-4-hexenoyl-CoA  (cytosol)
   Genes: 1598_._175_._peg_._588